28131.19 (emmamglass/ProbioticsAndWomensHealth): Purine metabolism
Organism: Prevotella intermedia
64 reactions and 60 genes.
The model file names no subsystems; reactions are grouped by the subsystem or pathway that their identifiers have in BiGG, VMH, KEGG or MetaCyc, so a group may be only a fragment of its pathway.
The model names genes by KEGG entries, such as stc:str1585. These are probably homologs, not this organism's own genes.

- H2O + ATP → ADP + Phosphate + H+ in the cytosol. 3.6.4.9-RXN (EC 3.6.1.15, 3.6.1.3, 3.6.1.5), encoded by stc:str1585 or tum:CBW65_20985 or pit:PIN17_A1841 or saf:SULAZ_1426.
- ATP → PPi + cAMP + H+ in the cytosol. Adenylate Cyclase, Nucleus (EC 4.6.1.1), encoded by rhl:LPU83_pLPU83d0820 or ter:Tery_3412 or lep:Lepto7376_4199 or bof:FQV39_14950 or pit:PIN17_A0622 or mgel:G5B37_01535 or aalg:AREALGSMS7_02191 or sesp:BN6_11700 or mtt:Ftrac_1305 or gba:J421_5846.
- GTP → cGMP + PPi + H+ in the cytosol. Guanylate Cyclase, Nucleus (EC 4.6.1.1, 4.6.1.2), encoded by rhl:LPU83_pLPU83d0820 or ter:Tery_3412 or lep:Lepto7376_4199 or bof:FQV39_14950 or pit:PIN17_A0622 or mgel:G5B37_01535 or aalg:AREALGSMS7_02191 or sesp:BN6_11700 or mtt:Ftrac_1305 or gba:J421_5846.
- Guanine + H2O + H+ → XAN + NH3 in the cytosol. Guanine Deaminase (EC 3.5.4.3), encoded by pit:PIN17_A1488.
- PRPP + XAN → PPi + H+ + XMP in the cytosol. Xmp:Pyrophosphate Phosphoribosyltransferase (EC 2.4.2.22, 2.4.2.8), encoded by pmz:HMPREF0659_A5381 or pit:PIN17_A1898.
- H2O + NAD + IMP ⇌ XMP + NADH + H+ in the cytosol. IMP dehydrogenase (EC 1.1.1.205), encoded by pit:PIN17_A0095.
- H2O + XMP → Xanthosine + Phosphate in the cytosol. Xanthosine 5'-Phosphate Phosphohydrolase (EC 3.1.3.5), encoded by gav:C5O27_18825 or ble:BleG1_3371 or pit:PIN17_A1035 or dun:FDZ78_08885 or pit:PIN17_A0110 or afs:AFR_42125.
- ATP + NH3 + XMP → PPi + AMP + 3 H+ + GMP in the cytosol. Gmp Synthetase (EC 6.3.4.1, 6.3.5.2), encoded by pit:PIN17_A1297.
- H2O + GMP ⇌ Phosphate + Guanosine in the cytosol. 5'-AMP nucleotidase (EC 3.1.3.5), encoded by gav:C5O27_18825 or ble:BleG1_3371 or pit:PIN17_A1035 or dun:FDZ78_08885 or pit:PIN17_A0110 or afs:AFR_42125.
- ATP + H+ + GMP ⇌ ADP + GDP in the cytosol. Guanylate Kinase (EC 2.7.4.8), encoded by pit:PIN17_A0294.
- H2O + ATP + L-Glutamine + XMP → PPi + AMP + L-Glutamate + 3 H+ + GMP in the cytosol. GMP synthase (EC 6.3.5.2), encoded by pit:PIN17_A1297.
- XAN + Ribose 1-phosphate → Phosphate + Xanthosine in the cytosol. Xanthosine:Orthophosphate Ribosyltransferase (EC 2.4.2.-, 2.4.2.1), encoded by pit:PIN17_A1802.
- APS + PPi → Sulfate + ATP in the cytosol. Sulfate Adenylyltransferase (EC 2.7.7.4), encoded by swp:swp_1589 or alus:STSP2_00020 or aol:S58_11700 or nwi:Nwi_2764 or nde:NIDE0411 or psv:PVLB_04345 or fte:Fluta_3921.
- dITP + H2O → dIMP + PPi + 2 H+ in the cytosol. 2'-Deoxyinosine-5'-triphosphate pyrophosphohydrolase (EC 3.6.1.-, 3.6.1.19), encoded by bun:Bun01g_36390 or pit:PIN17_A0553.
- XTP + H2O → PPi + 2 H+ + XMP in the cytosol. XTP pyrophosphohydrolase (EC 3.6.1.-, 3.6.1.19, 3.6.1.66), encoded by bun:Bun01g_36390 or pit:PIN17_A0553.
- H2O + GTP → GMP + PPi + 2 H+ in the cytosol. GTP diphosphohydrolase (diphosphate-forming) (EC 3.6.1.19, 3.6.1.8), encoded by bun:Bun01g_36390 or pit:PIN17_A0553.
- ITP + H2O → PPi + 2 H+ + IMP in the cytosol. Inosine 5'-triphosphate pyrophosphohydrolase (EC 3.6.1.-, 3.6.1.19, 3.6.1.8), encoded by bun:Bun01g_36390 or pit:PIN17_A0553.
- GTP + L-Aspartate + IMP → GDP + Adenylosuccinate + Phosphate + 2 H+ in the cytosol. ADENYLOSUCCINATE-SYNTHASE-RXN (EC 6.3.4.4), encoded by pit:PIN17_A1619.
- Adenylosuccinate ⇌ AMP + Fumarate in the cytosol. 6-N-(1,2-dicarboxyethyl)AMP AMP-lyase (EC 4.3.2.2), encoded by pit:PIN17_A1090.
- SAICAR ⇌ Fumarate + AICAR in the cytosol. 6-N-(1,2-Dicarboxyethyl)Amp Amp-Lyase (EC 4.3.2.2), encoded by pit:PIN17_A1090.
- AICAR + 10-Formyltetrahydrofolate ⇌ FAICAR + Tetrahydrofolate in the cytosol. 10-Formyltetrahydrofolate:5'-phosphoribosyl-5-amino-4- (EC 2.1.2.3), encoded by alq:C7Y71_005445 or pit:PIN17_A1098.
- 10-Formyltetrahydrofolate + GAR ⇌ H+ + Tetrahydrofolate + N-Formyl-GAR in the cytosol. Phosphoribosylglycinamide Formyltransferase (EC 2.1.2.2), encoded by pit:PIN17_A1124.
- N-Formyl-GAR + H2O + ATP + L-Glutamine → ADP + Phosphate + L-Glutamate + H+ + 5'-Phosphoribosylformylglycinamidine in the cytosol. Phosphoribosylformylglycinamidine Synthase (EC 6.3.5.3), encoded by pit:PIN17_A0297.
- 5'-Phosphoribosylformylglycinamidine + ATP ⇌ AIR + ADP + Phosphate + H+ in the cytosol. Phosphoribosylformylglycinamidine Cyclo-Ligase (EC 6.3.3.1), encoded by pit:PIN17_A1651.
- FAICAR → H2O + IMP in the cytosol. IMP 1,2-hydrolase (decyclizing) (EC 2.1.2.3, 3.5.4.10), encoded by alq:C7Y71_005445 or pit:PIN17_A1098.
- H2O + IMP ⇌ Inosine + Phosphate in the cytosol. 5'-AMP nucleotidase (EC 3.1.3.5, 3.1.3.99), encoded by gav:C5O27_18825 or ble:BleG1_3371 or pit:PIN17_A1035 or dun:FDZ78_08885 or pit:PIN17_A0110 or afs:AFR_42125.
- ATP + APS ⇌ 3-phosphoadenylylsulfate + ADP + H+ in the cytosol. Adenylylsulfate Kinase (EC 2.7.1.25), encoded by alus:STSP2_00020 or aol:S58_11700 or nwi:Nwi_2764 or nde:NIDE0411 or psv:PVLB_04345.
- 2',3'-Cyclic GMP + H2O ⇌ Gp + H+ in the cytosol. 2',3'-Cyclic GMP 3'-nucleotidohydrolase (EC 3.1.4.16), encoded by pit:PIN17_A1181.
- H2O + Gp → Guanosine + Phosphate in the cytosol. 3'-nucleotidase (GMP) (EC 3.1.3.6), encoded by pit:PIN17_A1181.
- 2',3'-Cyclic AMP + H2O ⇌ 3'-AMP + H+ in the cytosol. 2',3'-Cyclic AMP 3'-nucleotidohydrolase (EC 3.1.4.16), encoded by pit:PIN17_A1181.
- H2O + 3'-AMP → Adenosine + Phosphate in the cytosol. 3'-Adenosine monophosphate phosphohydrolase (EC 3.1.3.6), encoded by pit:PIN17_A1181.
- ATP + Adenosine → ADP + AMP + H+ in the cytosol. ADENOSINE-KINASE-RXN (EC 2.7.1.20, 2.7.1.74), encoded by pit:PIN17_0290 or pit:PIN17_0289.
- Phosphate + Adenosine ⇌ Adenine + Ribose 1-phosphate in the cytosol. Purine Nucleoside Phosphorylase (EC 2.4.2.1), encoded by pit:PIN17_A1802.
- PRPP + Adenine → PPi + AMP + H+ in the cytosol. ADENPRIBOSYLTRAN-RXN (EC 2.4.2.7, 2.4.2.8), encoded by pmz:HMPREF0659_A5381 or pit:PIN17_A0524.
- Adenine + deoxyribose-1-phosphate → Phosphate + Deoxyadenosine in the cytosol. Deoxyadenosine:orthophosphate ribosyltransferase (EC 2.4.2.1), encoded by pit:PIN17_A1802.
- Deoxyadenosine + ATP ⇌ dAMP + ADP + H+ in the cytosol. ATP:deoxyadenosine 5'-phosphotransferase (EC 2.7.1.76), encoded by pit:PIN17_0290 or pit:PIN17_0289.
- H2O + dAMP → Phosphate + Deoxyadenosine in the cytosol. 2'-Deoxyadenosine 5'-monophosphate phosphohydrolase (EC 3.1.3.5), encoded by gav:C5O27_18825 or ble:BleG1_3371 or pit:PIN17_A1035 or dun:FDZ78_08885 or pit:PIN17_A0110 or afs:AFR_42125.
- ATP + H+ + dAMP ⇌ ADP + dADP in the cytosol. Atp:Damp Phosphotransferase (EC 2.7.4.11, 2.7.4.3), encoded by pit:PIN17_A1053.
- dADP + Phosphoenolpyruvate + H+ ⇌ dATP + Pyruvate in the cytosol. dATP:pyruvate 2-O-phosphotransferase (EC 2.7.1.40), encoded by pit:PIN17_A1358.
- Phosphoenolpyruvate + GDP + H+ ⇌ Pyruvate + GTP in the cytosol. GTP:pyruvate 2-O-phosphotransferase (EC 2.7.1.40), encoded by pit:PIN17_A1358.
- dGDP + Phosphoenolpyruvate + H+ ⇌ Pyruvate + dGTP in the cytosol. dATP:pyruvate O2-phosphotransferase (EC 2.7.1.40), encoded by pit:PIN17_A1358.
- dGTP + H2O → dGMP + PPi + 2 H+ in the cytosol. 2'-Deoxyguanosine 5'-triphosphate diphosphohydrolase (EC 3.6.1.-, 3.6.1.19), encoded by bun:Bun01g_36390 or pit:PIN17_A0553.
- H2O + dGMP → Phosphate + Deoxyguanosine in the cytosol. 2'-Deoxyguanosine 5'-monophosphate phosphohydrolase (EC 3.1.3.5), encoded by gav:C5O27_18825 or ble:BleG1_3371 or pit:PIN17_A1035 or dun:FDZ78_08885 or pit:PIN17_A0110 or afs:AFR_42125.
- H2O + dGTP ⇌ Deoxyguanosine + H+ + Triphosphate in the cytosol. dGTP triphosphohydrolase (EC 3.1.5.1), encoded by pit:PIN17_A0750.
- ATP + H+ + dGMP ⇌ ADP + dGDP in the cytosol. Dgmp Phosphotransferase (EC 2.7.4.12, 2.7.4.8), encoded by pit:PIN17_A0294.
- GDP + trdrd ⇌ H2O + dGDP + trdox in the cytosol. 2'-Deoxyguanosine 5'-diphosphate:oxidized-thioredoxin (EC 1.17.4.1), encoded by pfus:ADJ77_10570 or pdn:HMPREF9137_0548.
- ADP + trdrd ⇌ H2O + dADP + trdox in the cytosol. 2'-Deoxyadenosine 5'-diphosphate:oxidized-thioredoxin (EC 1.17.4.1), encoded by pfus:ADJ77_10570 or pdn:HMPREF9137_0548.
- HYXN + Ribose 1-phosphate → Phosphate + Inosine in the cytosol. Inosine:Phosphate Alpha-D-Ribosyltransferase (EC 2.4.2.1, 2.4.2.15), encoded by pit:PIN17_A1802.
- Guanine + Ribose 1-phosphate → Phosphate + Guanosine in the cytosol. Purine Nucleoside Phosphorylase (EC 2.4.2.1, 2.4.2.15), encoded by pit:PIN17_A1802.
- 5'-Phosphoribosyl-4-carboxy-5-aminoimidazole → 5-phosphoribosyl-5-carboxyaminoimidazole + H+ in the cytosol. 5-carboxyamino-1-(5-phospho-D-ribosyl)imidazole carboxymutase (EC 5.4.99.18), encoded by pit:PIN17_A0568.
- HYXN + PRPP → PPi + H+ + IMP in the cytosol. Hypoxanthine Phosphoribosyltransferase (EC 2.4.2.8), encoded by pmz:HMPREF0659_A5381.
- PRPP + Guanine → PPi + H+ + GMP in the cytosol. Diphosphate 5-Phospho-Alpha-D-Ribosyltransferase (EC 2.4.2.22, 2.4.2.7, 2.4.2.8), encoded by pmz:HMPREF0659_A5381 or pit:PIN17_A0524 or pit:PIN17_A1898.
- ATP + APS → AppppA + Sulfate + H+ in the cytosol. APS:ATP adenylyltransferase (EC 2.7.7.53), encoded by mets:DK389_12320.
- ATP + ADP → Phosphate + H+ + AppppA in the cytosol. ADP:ATP adenylyltransferase (EC 2.7.7.53), encoded by mets:DK389_12320.
- 5-Amino-4-imidazolecarboxyamide + PRPP → AICAR + PPi + H+ in the cytosol. 1-(5'-Phosphoribosyl)-5-Amino-4-Imidazolecarboxamide:Pyrophosphate Phosphoribosyltransferase (EC 2.4.2.7), encoded by pit:PIN17_A0524.
- H2O + AMP → Phosphate + Adenosine in the cytosol. 5'-Nucleotidase (EC 3.1.3.5), encoded by gav:C5O27_18825 or ble:BleG1_3371 or pit:PIN17_A1035 or dun:FDZ78_08885 or pit:PIN17_A0110 or afs:AFR_42125.
- Guanosine 3',5'-bis(diphosphate) + H2O → PPi + GDP in the cytosol. Guanosine-3',5'-bis(diphosphate) 3'-pyrophosphohydrolase (EC 3.1.7.2), encoded by pit:PIN17_A0115 or pit:PIN17_0160.
- ATP + GTP ⇌ Guanosine 5'-triphosphate,3'-diphosphate + AMP + 2 H+ in the cytosol. Gtp Diphosphokinase (EC 2.7.6.5), encoded by pit:PIN17_A0115 or pit:PIN17_0160 or cvo:CVOL_0105.
- ATP + AMP + H+ ⇌ 2 ADP in the cytosol. Adenylokinase (EC 2.7.4.3), encoded by pit:PIN17_A1053.
- ATP + L-Aspartate + 5'-Phosphoribosyl-4-carboxy-5-aminoimidazole → ADP + Phosphate + 2 H+ + SAICAR in the cytosol. Phosphoribosylaminoimidazole-Succinocarboxamide Synthetase (EC 6.3.2.6), encoded by pit:PIN17_A1648.
- H2O + L-Glutamine + PRPP → PPi + L-Glutamate + H+ + 5-Phosphoribosylamine in the cytosol. Glutamine Ribosylpyrophosphate 5-Phosphate Amidotransferase (EC 2.4.2.14), encoded by pit:PIN17_A1329.
- 5-Phosphoribosylamine + ATP + Glycine → ADP + Phosphate + H+ + GAR in the cytosol. Phosphoribosylglycinamide Synthetase (EC 6.3.4.13), encoded by pit:PIN17_0477.
- Guanine + deoxyribose-1-phosphate → Phosphate + Deoxyguanosine in the cytosol. Deoxyguanosine:orthophosphate ribosyltransferase (EC 2.4.2.1, 2.4.2.4), encoded by pit:PIN17_A1802.
- HYXN + deoxyribose-1-phosphate → Deoxyinosine + Phosphate in the cytosol. Deoxyinosine:orthophosphate ribosyltransferase (EC 2.4.2.1, 2.4.2.4), encoded by pit:PIN17_A1802.

Genes: pit:PIN17_A1619, stc:str1585, tum:CBW65_20985, pit:PIN17_A1841, saf:SULAZ_1426, rhl:LPU83_pLPU83d0820, ter:Tery_3412, lep:Lepto7376_4199, bof:FQV39_14950, pit:PIN17_A0622, mgel:G5B37_01535, aalg:AREALGSMS7_02191, sesp:BN6_11700, mtt:Ftrac_1305, gba:J421_5846, pit:PIN17_A1488, pit:PIN17_A0095, pit:PIN17_A1651, swp:swp_1589, alus:STSP2_00020, aol:S58_11700, nwi:Nwi_2764, nde:NIDE0411, psv:PVLB_04345, fte:Fluta_3921, bun:Bun01g_36390, pit:PIN17_A0553, pit:PIN17_A0297, pit:PIN17_A1124, pit:PIN17_A1181, pit:PIN17_A0568, alq:C7Y71_005445, pit:PIN17_A1098, pmz:HMPREF0659_A5381, pit:PIN17_A0524, pit:PIN17_A1898, pit:PIN17_0290, pit:PIN17_0289, mets:DK389_12320, pit:PIN17_A1358, pit:PIN17_A0750, gav:C5O27_18825, ble:BleG1_3371, pit:PIN17_A1035, dun:FDZ78_08885, pit:PIN17_A0110, afs:AFR_42125, pit:PIN17_0477, pit:PIN17_A0115, pit:PIN17_0160, cvo:CVOL_0105, pit:PIN17_A0294, pfus:ADJ77_10570, pdn:HMPREF9137_0548, pit:PIN17_A1090, pit:PIN17_A1053, pit:PIN17_A1297, pit:PIN17_A1648, pit:PIN17_A1329, pit:PIN17_A1802